One subsystem of Generated by homology with MetaCyc database (JunGeng/Microbiota-D3), a genome-scale metabolic model of Streptococcus mutans UA159: 4 reactions and 2 genes.

1. (7Z)-3-oxo-hexadec-7-enoyl-[acp] reductase, EC 1.1.1.100
   7Z-3-oxo-hexadec-7-enoyl-ACPs + NADPH + H+ → 3R-7Z-3-hydroxy-hexadec-7-enoyl-ACPs + NADP+  (system)
   Genes: NP_722067.1

2. (9Z)-3-oxo-octadec-9-enoyl-[acp] reductase, EC 1.1.1.100
   9Z-3-oxo-octadec-9-enoyl-ACPs + NADPH + H+ → 3R-9Z-3-hydroxy-octadec-9-enoyl-ACPs + NADP+  (system)
   Genes: NP_722067.1

3. (5Z)-3-oxo-tetradec-5-enoyl-[acyl-carrier-protein] reductase, EC 1.1.1.100
   5Z-3-oxo-tetradec-5-enoyl-ACPs + NADPH + H+ → 3R-5Z-3-hydroxy-tetradec-5-enoyl-ACPs + NADP+  (system)
   Genes: NP_722067.1

4. (3R)-3-hydroxydodecanoyl dehydratase;(R)-3-hydroxydodecanoyl-[acp] dehydratase;(3R)-3-hydroxydodecanoyl-[acyl-carrier protein] dehydratase;(R)3-hydroxydodecanoyl-[acp]-[acyl-carrier protein]hydro-lyase (trans-dodeca-2-enoyl-[acyl-carrier-protein]-forming), EC 2.3.1.86, 2.3.1.85, 4.2.1.59
   D-3-Hydroxydodecanoyl-[acp] → (2E)-Dodecenoyl-[acp] + H2O  (system)
   Genes: NP_722064.1

Genes: NP_722067.1, NP_722064.1

Subsystem: oleate biosynthesis IV (anaerobic)